trehalose degradation IV in an organism or community that the file does not name
Subsystem of GCA_000828055.2 (dienerlab/2026_strain_course), a genome-scale metabolic model of an organism or community that the file does not name. It holds 37 reactions and 2 genes.

1. ATP:D-glucose 6-phosphotransferase (rxn00216_c0), EC 2.7.1.1, 2.7.1.2
   D-Glucose + ATP => H+ + ADP + D-glucose-6-phosphate  (cytosol)
   Genes: CP010523_2_1368
   KEGG R00299; MetaNetX MNXR100612

2. ITP:D-glucose 6-phosphotransferase (rxn00518_c0), EC 2.7.1.1, 2.7.1.2
   D-Glucose + ITP => H+ + D-glucose-6-phosphate + IDP  (cytosol)
   Genes: CP010523_2_1368
   KEGG R00725; MetaNetX MNXR105324

3. ATP:D-fructose 6-phosphotransferase (rxn00547_c0), EC 2.7.1.1, 2.7.1.2
   ATP + D-Fructose => H+ + ADP + D-fructose-6-phosphate  (cytosol)
   Genes: CP010523_2_1368 or CP010523_2_3861
   KEGG R00760; MetaNetX MNXR106668

4. ITP:D-fructose 6-phosphotransferase (rxn00635_c0), EC 2.7.1.1, 2.7.1.2
   D-Fructose + ITP => H+ + IDP + D-fructose-6-phosphate  (cytosol)
   Genes: CP010523_2_1368
   KEGG R00876; MetaNetX MNXR106729

5. dATP:D-glucose 6-phosphotransferase (rxn00841_c0), EC 2.7.1.1, 2.7.1.2
   D-Glucose + dATP => H+ + D-glucose-6-phosphate + dADP  (cytosol)
   Genes: CP010523_2_1368
   KEGG R01139; MetaNetX MNXR105325

6. dATP:D-fructose 6-phosphotransferase (rxn00842_c0), EC 2.7.1.1, 2.7.1.2
   D-Fructose + dATP => H+ + D-fructose-6-phosphate + dADP  (cytosol)
   Genes: CP010523_2_1368
   KEGG R01140; MetaNetX MNXR106836

7. ATP:D-mannose 6-phosphotransferase (rxn00975_c0), EC 2.7.1.1, 2.7.1.2
   ATP + D-Mannose => H+ + ADP + D-mannose-6-phosphate  (cytosol)
   Genes: CP010523_2_1368
   KEGG R01326; MetaNetX MNXR95795

8. ITP:D-mannose 6-phosphotransferase (rxn00976_c0), EC 2.7.1.1, 2.7.1.2
   ITP + D-Mannose => H+ + IDP + D-mannose-6-phosphate  (cytosol)
   Genes: CP010523_2_1368
   KEGG R01327; MetaNetX MNXR105328

9. dATP:D-mannose 6-phosphotransferase (rxn00978_c0), EC 2.7.1.1, 2.7.1.2
   dATP + D-Mannose => H+ + D-mannose-6-phosphate + dADP  (cytosol)
   Genes: CP010523_2_1368
   KEGG R01330; MetaNetX MNXR105329

10. ATP:beta-D-glucose 6-phosphotransferase (rxn01169_c0), EC 2.7.1.1, 2.7.1.2
   beta-D-Glucose + ATP => H+ + ADP + beta-D-Glucose 6-phosphate  (cytosol)
   Genes: CP010523_2_1368
   KEGG R01600; MetaNetX MNXR107081

11. ATP:D-glucosamine 6-phosphotransferase (rxn01439_c0), EC 2.7.1.1, 2.7.1.2
   ATP + GLUM => H+ + ADP + D-Glucosamine phosphate  (cytosol)
   Genes: CP010523_2_1368
   KEGG R01961; MetaNetX MNXR100613

12. ITP:D-glucosamine 6-phosphotransferase (rxn01442_c0), EC 2.7.1.1, 2.7.1.2
   ITP + GLUM => H+ + IDP + D-Glucosamine phosphate  (cytosol)
   Genes: CP010523_2_1368
   KEGG R01964; MetaNetX MNXR105330

13. dATP:D-glucosamine 6-phosphotransferase (rxn01443_c0), EC 2.7.1.1, 2.7.1.2
   dATP + GLUM => H+ + D-Glucosamine phosphate + dADP  (cytosol)
   Genes: CP010523_2_1368
   KEGG R01965; MetaNetX MNXR105331

14. ATP:D-hexose 6-phosphotransferase (rxn02042_c0), EC 2.7.1.1, 2.7.1.2
   ATP + D-Hexose => ADP + D-Hexose 6-phosphate  (cytosol)
   Genes: CP010523_2_1368
   KEGG R02848; MetaNetX MNXR107773

15. ITP:D-hexose 6-phosphotransferase (rxn02043_c0), EC 2.7.1.1, 2.7.1.2
   ITP + D-Hexose => IDP + D-Hexose 6-phosphate  (cytosol)
   Genes: CP010523_2_1368
   KEGG R02849; MetaNetX MNXR107774

16. dATP:D-hexose 6-phosphotransferase (rxn02044_c0), EC 2.7.1.1, 2.7.1.2
   dATP + D-Hexose => dADP + D-Hexose 6-phosphate  (cytosol)
   Genes: CP010523_2_1368
   KEGG R02850; MetaNetX MNXR107775

17. ATP:D-hexose 6-phosphotransferase (rxn02057_c0), EC 2.7.1.1, 2.7.1.2
   ATP + Sorbitol => H+ + ADP + Sorbitol 6-phosphate  (cytosol)
   Genes: CP010523_2_1368
   KEGG R02865; MetaNetX MNXR107786

18. ITP:D-hexose 6-phosphotransferase (rxn02059_c0), EC 2.7.1.1, 2.7.1.2
   ITP + Sorbitol => H+ + IDP + Sorbitol 6-phosphate  (cytosol)
   Genes: CP010523_2_1368
   KEGG R02867; MetaNetX MNXR107788

19. dATP:D-hexose 6-phosphotransferase (rxn02060_c0), EC 2.7.1.1, 2.7.1.2
   dATP + Sorbitol => H+ + dADP + Sorbitol 6-phosphate  (cytosol)
   Genes: CP010523_2_1368
   KEGG R02868; MetaNetX MNXR107789

20. ITP:D-glucose 6-phosphotransferase (rxn15058_c0), EC 2.7.1.1, 2.7.1.2
   ITP + ALPHA-D-GLUCOSE => H+ + IDP + 6-O-phosphonato-alpha-D-glucopyranose  (cytosol)
   Genes: CP010523_2_1368

21. ITP:D-glucose 6-phosphotransferase (rxn15059_c0), EC 2.7.1.1, 2.7.1.2
   beta-D-Glucose + ITP => H+ + IDP + beta-D-Glucose 6-phosphate  (cytosol)
   Genes: CP010523_2_1368

22. ATP:D-fructose 6-phosphotransferase (rxn15081_c0), EC 2.7.1.1, 2.7.1.2
   ATP + D-Fructose => H+ + ADP + 6-O-phosphonato-beta-D-fructofuranose  (cytosol)
   Genes: CP010523_2_1368 or CP010523_2_3861

23. ITP:D-fructose 6-phosphotransferase (rxn15084_c0), EC 2.7.1.1, 2.7.1.2
   D-Fructose + ITP => H+ + IDP + 6-O-phosphonato-beta-D-fructofuranose  (cytosol)
   Genes: CP010523_2_1368

24. dATP:D-glucose 6-phosphotransferase (rxn15148_c0), EC 2.7.1.1, 2.7.1.2
   dATP + ALPHA-D-GLUCOSE => H+ + dADP + 6-O-phosphonato-alpha-D-glucopyranose  (cytosol)
   Genes: CP010523_2_1368

25. dATP:D-glucose 6-phosphotransferase (rxn15149_c0), EC 2.7.1.1, 2.7.1.2
   beta-D-Glucose + dATP => H+ + dADP + beta-D-Glucose 6-phosphate  (cytosol)
   Genes: CP010523_2_1368

26. dATP:D-fructose 6-phosphotransferase (rxn15150_c0), EC 2.7.1.1, 2.7.1.2
   D-Fructose + dATP => H+ + dADP + 6-O-phosphonato-beta-D-fructofuranose  (cytosol)
   Genes: CP010523_2_1368

27. ATP:D-mannose 6-phosphotransferase (rxn15173_c0), EC 2.7.1.1, 2.7.1.2
   ATP + ALPHA-D-MANNOSE => H+ + ADP + D-mannose-6-phosphate  (cytosol)
   Genes: CP010523_2_1368

28. ATP:D-mannose 6-phosphotransferase (rxn15174_c0), EC 2.7.1.1, 2.7.1.2
   ATP + beta-D-Mannose => H+ + ADP + D-mannose-6-phosphate  (cytosol)
   Genes: CP010523_2_1368

29. ITP:D-mannose 6-phosphotransferase (rxn15175_c0), EC 2.7.1.1, 2.7.1.2
   ITP + ALPHA-D-MANNOSE => H+ + IDP + D-mannose-6-phosphate  (cytosol)
   Genes: CP010523_2_1368

30. ITP:D-mannose 6-phosphotransferase (rxn15176_c0), EC 2.7.1.1, 2.7.1.2
   ITP + beta-D-Mannose => H+ + IDP + D-mannose-6-phosphate  (cytosol)
   Genes: CP010523_2_1368

31. dATP:D-mannose 6-phosphotransferase (rxn15180_c0), EC 2.7.1.1, 2.7.1.2
   dATP + ALPHA-D-MANNOSE => H+ + D-mannose-6-phosphate + dADP  (cytosol)
   Genes: CP010523_2_1368

32. dATP:D-mannose 6-phosphotransferase (rxn15181_c0), EC 2.7.1.1, 2.7.1.2
   dATP + beta-D-Mannose => H+ + D-mannose-6-phosphate + dADP  (cytosol)
   Genes: CP010523_2_1368

33. ATP:alpha-D-glucose 6-phosphotransferase (rxn15249_c0), EC 2.7.1.1, 2.7.1.2
   ATP + ALPHA-D-GLUCOSE => H+ + ADP + 6-O-phosphonato-alpha-D-glucopyranose  (cytosol)
   Genes: CP010523_2_1368

34. ATP:D-glucosamine 6-phosphotransferase (rxn15284_c0), EC 2.7.1.1, 2.7.1.2
   ATP + beta-D-Glucosamine => H+ + ADP + D-Glucosamine phosphate  (cytosol)
   Genes: CP010523_2_1368

35. ITP:D-glucosamine 6-phosphotransferase (rxn15287_c0), EC 2.7.1.1, 2.7.1.2
   ITP + beta-D-Glucosamine => H+ + IDP + D-Glucosamine phosphate  (cytosol)
   Genes: CP010523_2_1368

36. dATP:D-glucosamine 6-phosphotransferase (rxn15288_c0), EC 2.7.1.1, 2.7.1.2
   dATP + beta-D-Glucosamine => H+ + D-Glucosamine phosphate + dADP  (cytosol)
   Genes: CP010523_2_1368

37. ATP:D-fructose 6-phosphotransferase (rxn15435_c0), EC 2.7.1.1, 2.7.1.2
   ATP + FRUCTOSE => H+ + ADP + 6-O-phosphonato-beta-D-fructofuranose  (cytosol)
   Genes: CP010523_2_1368 or CP010523_2_3861

Genes: CP010523_2_1368, CP010523_2_3861